Arginine and proline metabolism in Neisseria elongata
Subsystem of 495.31 (emmamglass/Bacterial_Pathogens_GENRE_Database), a genome-scale metabolic model of Neisseria elongata. It holds 24 reactions and 28 genes.
The model file names no subsystems; reactions are grouped by the subsystem or pathway that their identifiers have in BiGG, VMH, KEGG or MetaCyc, so a group may be only a fragment of its pathway.
Identifiers like nel:NELON_09145 are KEGG genes, often of other species, which seem to stand in for this genome's matching genes.

reaction | equation | compartment | EC | gene rule | PMID
2-N-acetyl-L-ornithine:2-oxoglutarate 5-aminotransferase | 2-Oxoglutarate + N-Acetylornithine <-> 2-Acetamido-5-oxopentanoate + L-Glutamate | cytosol | 2.6.1.11 | nel:NELON_09145 | -
2-N-acetyl-L-ornithine:L-glutamate N-acetyltransferase | L-Glutamate + N-Acetylornithine <-> Ornithine + N-Acetyl-L-glutamate | cytosol | 2.3.1.35 | nel:NELON_01205 | -
Carbamoyl-phosphate:L-ornithine carbamoyltransferase | Ornithine + Carbamoylphosphate -> Citrulline + Phosphate + H+ | cytosol | 2.1.3.3 | nel:NELON_03685 | -
ACETYLGLUTKIN-RXN | ATP + N-Acetyl-L-glutamate <-> ADP + n-acetylglutamyl-phosphate | cytosol | 2.7.2.8 | nel:NELON_09250 | -
N-Acetyl-G-Glutamyl-Phosphate Reductase, Irreversible, Mitochondrial | n-acetylglutamyl-phosphate + NADPH + H+ <-> NADP + Phosphate + 2-Acetamido-5-oxopentanoate | cytosol | 1.2.1.38 | nel:NELON_09685 | -
Amino-Acid N-Acetyltransferase | Acetyl-CoA + L-Glutamate -> CoA + H+ + N-Acetyl-L-glutamate | cytosol | 2.3.1.1 | nel:NELON_01205 or mter:4434518_02443 or nel:NELON_09075 or mbat:BN1208_1160 or psni:NIBR502771_14350 | -
ATP-L-glutamate 5-phosphotransferase | ATP + L-Glutamate <-> ADP + L-Glutamyl 5-phosphate | cytosol | 2.7.2.11 | nel:NELON_03025 | -
Glutamate-5-Semialdehyde Dehydrogenase, Glyoxysome | L-Glutamyl 5-phosphate + NADPH + H+ -> L-Glutamate5-semialdehyde + NADP + Phosphate | cytosol | 1.2.1.41 | nel:NELON_10465 | -
L-Glutamate 5-semialdehyde:NAD+ oxidoreductase | H2O + NAD + L-Glutamate5-semialdehyde <-> NADH + L-Glutamate + 2 H+ | cytosol | 1.2.1.88, 1.5.1.12 | nel:NELON_08805 | -
L-erythro-4-Hydroxyglutamate:2-oxoglutarate aminotransferase | (2S,4R)-2-amino-4-hydroxypentanedioate + 2-Oxoglutarate <-> (2R)-2-hydroxy-4-oxopentanedioate + L-Glutamate | cytosol | 2.6.1.1, 2.6.1.23 | pmut:DPM13_18890 or nel:NELON_08240 | -
4-Guanidinobutanamide amidohydrolase | 4-Guanidinobutanamide + H2O -> 4-Guanidinobutanoate + NH3 | cytosol | 3.5.1.4 | lagg:B0E33_10030 or vei:Veis_0353 or nel:NELON_09105 | -
N4-Acetylaminobutanal:NAD+ oxidoreductase | N4-Acetylaminobutanal + H2O + NAD <-> 4-Acetamidobutanoate + NADH + 2 H+ | cytosol | 1.2.1.3 | sld:T261_0279 or nmj:NM96_00780 or nel:NELON_09695 | -
4-Aminobutyraldehyde:NAD+ oxidoreductase | 4-Aminobutanal + H2O + NADP <-> GABA + NADPH + 2 H+ | cytosol | 1.2.1.3 | sld:T261_0279 or nmj:NM96_00780 or nel:NELON_09695 | -
1-pyrroline dehydrogenase | H2O + NAD + 4-Aminobutanal <-> NADH + 2 H+ + GABA | cytosol | 1.2.1.-, 1.2.1.19, 1.2.1.3 | sld:T261_0279 or nmj:NM96_00780 or nel:NELON_09695 | -
Urea-1-carboxylate amidohydrolase | Allophanate + H2O + 3 H+ -> 2 CO2 + 2 NH3 | cytosol | 3.5.1.54 | ndp:E2C04_14660 | -
Acetyl-Coa:Putrescine N-Acetyltransferase | Putrescine + Acetyl-CoA -> N-Acetylputrescine + CoA + H+ | cytosol | 2.3.1.57 | rpm:RSPPHO_03269 or chel:AL346_03710 | -
1-pyrroline-5-carboxylate reductase | NADP + L-Proline <-> 1-Pyrroline-5-carboxylate + NADPH + 2 H+ | cytosol | 1.5.1.2 | nel:NELON_00550 or aka:TKWG_11425 | -
1-pyrroline-5-carboxylate reductase | NAD + L-Proline <-> NADH + 2 H+ + 1-Pyrroline-5-carboxylate | cytosol | 1.5.1.2 | nel:NELON_00550 or aka:TKWG_11425 | -
L-proline:(acceptor) oxidoreductase | L-Proline + A <-> 1-Pyrroline-5-carboxylate + AH2 | cytosol | 1.5.99.8 | nel:NELON_08805 | -
HPROa | trans-4-Hydroxy-L-proline + NAD <-> 3-Hydroxy-L-1-pyrroline-5-carboxylate + NADH + 2 H+ | cytosol | 1.5.1.2 | nel:NELON_00550 or aka:TKWG_11425 | -
L-hydroxyproline dehydrogenase (NADP) | NADP + trans-4-Hydroxy-L-proline <-> NADPH + 2 H+ + 3-Hydroxy-L-1-pyrroline-5-carboxylate | cytosol | 1.5.1.2 | nel:NELON_00550 or aka:TKWG_11425 | -
Creatinine iminohydrolase | Creatinine + H2O + H+ <-> N-Methylhydantoin + NH3 | cytosol | 3.5.4.1, 3.5.4.21 | nma:NMA1129 | -
rxn05776 | L-Proline -> H2O | cytosol | 3.4.11.5 | vit:ADP71_27400 or nel:NELON_07815 | -
L-erythro-4-Hydroxyglutamate:NAD+ oxidoreductase | 4-Hydroxy-L-glutamate + NADH + 2 H+ <-> L-4-Hydroxyglutamatesemialdehyde + H2O + NAD | cytosol | 1.5.1.12, 1.5.99.8 | nel:NELON_08805 | -

Genes: nel:NELON_09145, lagg:B0E33_10030, vei:Veis_0353, nel:NELON_09105, sld:T261_0279, nmj:NM96_00780, nel:NELON_09695, nel:NELON_01205, mter:4434518_02443, nel:NELON_09075, mbat:BN1208_1160, psni:NIBR502771_14350, nel:NELON_09685, nel:NELON_09250, ndp:E2C04_14660, rpm:RSPPHO_03269, chel:AL346_03710, nel:NELON_10465, nel:NELON_00550, aka:TKWG_11425, nel:NELON_03025, nma:NMA1129, vit:ADP71_27400, nel:NELON_07815, nel:NELON_03685, pmut:DPM13_18890, nel:NELON_08240, nel:NELON_08805